KBase model GCF_002215215.1: Transport, Vacuolar
Organism: Granulosicoccus antarcticus IMCC3135
3 reactions and 3 genes.
The model file names no subsystems; reactions are grouped by the subsystem or pathway that their identifiers have in BiGG, VMH, KEGG or MetaCyc, so a group may be only a fragment of its pathway.

reaction | equation | compartment | EC | gene rule | PMID
rxn05319_c0: H2Ot5 | H2O [cytosol] → H2O [extracellular space] | several | - | - | -
rxn05297_c0: GLUt2 | L-Glutamate [extracellular space] + H+ [extracellular space] ⇌ L-Glutamate [cytosol] + H+ [cytosol] | several | - | IMCC3135_RS29885 | -
rxn05305_c0: L-lysine transport out via proton antiport reversible | L-Lysine [cytosol] + H+ [extracellular space] ⇌ L-Lysine [extracellular space] + H+ [cytosol] | several | - | IMCC3135_RS31020 and IMCC3135_RS30685 | -

Genes: IMCC3135_RS29885, IMCC3135_RS31020, IMCC3135_RS30685